One subsystem of ModelinRefCondition_udp (SystemsBioinformatics/cbmpy), a genome-scale metabolic model of an organism or community that the file does not name: 5 reactions.
The model file names no subsystems; reactions are grouped by the subsystem or pathway that their identifiers have in BiGG, VMH, KEGG or MetaCyc, so a group may be only a fragment of its pathway.

1. homoserine O-trans-acetylase, EC 2.3.1.31
   Acetyl-CoA + L-Homoserine -> CoA + O Acetyl L homoserine  (cytosol)

2. adenosylhomocysteinase, EC 3.3.1.1
   H2O + S-Adenosyl-L-homocysteine -> Adenosine + L-Homocysteine  (cytosol)

3. methionine synthase irreversible, EC 2.1.1.13
   L-Homocysteine + 5-Methyltetrahydrofolate -> H+ + 5,6,7,8-Tetrahydrofolate + L-Methionine  (cytosol)

4. methionine adenosyltransferase, EC 2.5.1.6
   ATP + H2O + L-Methionine -> Diphosphate + Phosphate + S-Adenosyl-L-methionine  (cytosol)

5. cystathionine b-lyase, EC 4.4.1.8
   H2O + L-Cystathionine -> Pyruvate + L-Homocysteine + Ammonium  (cytosol)

Subsystem: Methionine Metabolism